# Hexuronide and Hexuronate Degradation (SMP0431459)

Organism: Bacteroides fluxus YIT 12057
Category: Metabolite Pathway / Metabolic
Propagated by homology from SMP0000854

## Description
Beta-D-glucuronosides, D-glucuronate and D-fructuronate can be used as a source of carbon for E.coli. They are imported into E.coli's periplasmic space by membrane-associated protein (UidC/gusC), and are further imported into cytoplasm by hydrogen symporter. Beta-glucuronides undergoes hydrolysis by beta-D-glucuronidase to form D-glucuronate. D-glucuronate is isomerized by D-glucuronate isomerase to form D-fructuronate. D-fructuronate is further reduced to D-mannonate by D-mannonate oxidoreductase. D-mannonate dehydratase dehydrated to yield 2-dehydro-3-deoxy-D-gluconate. At this point, a common enzyme, 2-keto-3-deoxygluconokinase, phosphorylates 2-dehydro-3-deoxy-D-gluconate to yield 2-dehydro-3-deoxy-D-gluconate-6-phosphate. This product is then process by KHG/KDPG aldolase which in turn produces D-Glyceraldehyde 3-phosphate and Pyruvic Acid which then go into their respective sub pathways: glycolysis and pyruvate dehydrogenase. The pathway can also start from 3 other points: a hydrogen ion symporter (gluconate/fructuronate transporter GntP) of D-fructuronate, a hydrogen ion symporter (Hexuronate transporter) of aldehydo-D-galacturonate that spontaneously turns into D-tagaturonate. This compound can also be obtained by the reaction of aldehydo-L-galactonate with a NAD dependent l-galactonate oxidoreductase resulting in the release of NADH, hydrogen ion. Tagaturonate then undergoes an NADH-dependent reduction to D-altronate through an altronate oxidoreductase. D-altronate undergoes dehydration to yield 2-dehydro-3-deoxy-D-gluconate, the third and last point where the reaction can start from a hydrogen symporter of a 2-dehydro-3-deoy-D-gluconate.